A KEGG organism pathway
Organism: Solanum stenotomum (Eukaryotes > Plants > Eudicots > Nightshade family) (part 3 of 6)
The steps and any description are KEGG's general ones. This genome's genes are matched to them by orthology.

Reaction sequence 29:
(3) beta-Carotene <=> beta-Cryptoxanthin. beta-Carotene + 2 Reduced ferredoxin + H+ + Oxygen <=> beta-Cryptoxanthin + 2 Oxidized ferredoxin + H2O (R07558, EC 1.14.15.24, 1.14.-.-). Catalysed by beta-carotene 3-hydroxylase: 125860654, 125875050; beta-ring hydroxylase: 125856463.
(4) beta-Cryptoxanthin <=> Zeaxanthin. beta-Cryptoxanthin + 2 Reduced ferredoxin + H+ + Oxygen <=> Zeaxanthin + 2 Oxidized ferredoxin + H2O (R07559, EC 1.14.15.24, 1.14.-.-). Catalysed by beta-carotene 3-hydroxylase: 125860654, 125875050; beta-ring hydroxylase: 125856463.

Reaction sequence 30:
(1) L-Methionine <=> S-Adenosyl-L-methionine. Orthophosphate + Diphosphate + S-Adenosyl-L-methionine <=> ATP + L-Methionine + H2O (R00177, EC 2.5.1.6). Catalysed by S-adenosylmethionine synthetase: 125861228, 125864810, 125864860, 125870186.
(2) S-Adenosyl-L-methionine <=> 1-Aminocyclopropane-1-carboxylate. S-Adenosyl-L-methionine <=> 1-Aminocyclopropane-1-carboxylate + 5'-Methylthioadenosine (R00179, EC 4.4.1.14). Catalysed by 1-aminocyclopropane-1-carboxylate synthase: 125846358, 125848507, 125848582, 125855503, 125859844, 125867071, 125867074, 125868397, 125868399, 125876731; 1-aminocyclopropane-1-carboxylate synthase 1/2/6: 125842385, 125842388, 125842393, 125852505, 125862892.
(3) 1-Aminocyclopropane-1-carboxylate <=> Ethylene. 1-Aminocyclopropane-1-carboxylate + Ascorbate + Oxygen <=> Ethylene + Cyanide ion + Dehydroascorbate + CO2 + 2 H2O (R07214, EC 1.14.17.4). Catalysed by aminocyclopropanecarboxylate oxidase: 125844719, 125846428, 125849272, 125862134, 125872105, 125877115, 125877116, 125877168.

Reaction sequence 31:
(1) Dimethylallyl diphosphate + Isopentenyl diphosphate <=> Geranyl diphosphate. Dimethylallyl diphosphate + Isopentenyl diphosphate <=> Diphosphate + Geranyl diphosphate (R01658, EC 2.5.1.1). Catalysed by farnesyl diphosphate synthase: 125862843, 125864289, 125864292; geranylgeranyl diphosphate synthase, type II: 125843883, 125846746, 125846747, 125854799, 125870474, 125876156; geranyl diphosphate synthase: 125842249.
(2) Geranyl diphosphate + Isopentenyl diphosphate <=> trans,trans-Farnesyl diphosphate. Geranyl diphosphate + Isopentenyl diphosphate <=> Diphosphate + trans,trans-Farnesyl diphosphate (R02003, EC 2.5.1.10). Catalysed by farnesyl diphosphate synthase: 125862843, 125864289, 125864292; geranylgeranyl diphosphate synthase, type II: 125843883, 125846746, 125846747, 125854799, 125870474, 125876156.
(3) trans,trans-Farnesyl diphosphate + Isopentenyl diphosphate <=> Geranylgeranyl diphosphate. trans,trans-Farnesyl diphosphate + Isopentenyl diphosphate <=> Diphosphate + Geranylgeranyl diphosphate (R02061, EC 2.5.1.29). Catalysed by geranylgeranyl diphosphate synthase, type II: 125843883, 125846746, 125846747, 125854799, 125870474, 125876156.

Reaction sequence 32:
(1) Chorismate <=> Prephenate (R01715, EC 5.4.99.5). Catalysed by chorismate mutase: 125848947, 125850073.
(2) Prephenate <=> L-Arogenate. Oxaloacetate + L-Arogenate <=> L-Aspartate + Prephenate (R01731, EC 2.6.1.78). Catalysed by bifunctional aspartate aminotransferase and glutamate/aspartate-prephenate aminotransferase: 125855225.
(3) L-Arogenate <=> L-Tyrosine. L-Arogenate + NADP+ <=> L-Tyrosine + CO2 + NADPH + H+ (R00733, EC 1.3.1.78). Catalysed by arogenate dehydrogenase (NADP+), plant: 125870837, 125872559, 125875929.

Reaction sequence 33:
(1) L-Serine <=> O-Acetyl-L-serine. L-Serine + Acetyl-CoA <=> O-Acetyl-L-serine + CoA (R00586, EC 2.3.1.30). Catalysed by serine O-acetyltransferase: 125846800, 125861967, 125865945, 125875981.
(2) O-Acetyl-L-serine + Hydrogen sulfide <=> L-Cysteine. O-Acetyl-L-serine + Hydrogen sulfide <=> L-Cysteine + Acetate (R00897, EC 2.5.1.47). Catalysed by cysteine synthase: 125841148, 125853356, 125853376, 125870555, 125875890; L-3-cyanoalanine synthase/ cysteine synthase: 125841735, 125864458.

Reaction sequence 34:
(1) Homogentisate + all-trans-Nonaprenyl diphosphate <=> 2-Methyl-6-solanyl-1,4-benzoquinol. Homogentisate + all-trans-Nonaprenyl diphosphate <=> 2-Methyl-6-solanyl-1,4-benzoquinol + Diphosphate + CO2 (R08782, EC 2.5.1.117). Catalysed by homogentisate solanesyltransferase: 125860216.
(2) 2-Methyl-6-solanyl-1,4-benzoquinol <=> Plastoquinol-9. S-Adenosyl-L-methionine + 2-Methyl-6-solanyl-1,4-benzoquinol <=> S-Adenosyl-L-homocysteine + Plastoquinol-9 (R10709, EC 2.1.1.295). Catalysed by MPBQ/MSBQ methyltransferase: 125857861, 125871311.

Reaction sequence 35 (genes listed for only part of it):
(1) L-Glutamyl-tRNA(Glu) <=> (S)-4-Amino-5-oxopentanoate. Reaction R04109 (125857029, 125861456, 125875781), as in step 2 of reaction sequence 9.
(2) (S)-4-Amino-5-oxopentanoate <=> 5-Aminolevulinate. Reaction R02272 (125846956), as in step 3 of reaction sequence 9.
(3) 5-Aminolevulinate <=> Porphobilinogen. Reaction R00036 (125878495), as in step 4 of reaction sequence 9.
(4) Porphobilinogen <=> Hydroxymethylbilane. Reaction R00084 (125876280), as in step 5 of reaction sequence 9.
(5) Hydroxymethylbilane <=> Uroporphyrinogen III. Reaction R03165 (125855292), as in step 6 of reaction sequence 9.
(6) Uroporphyrinogen III <=> Precorrin 2. 2 S-Adenosyl-L-methionine + Uroporphyrinogen III <=> 2 S-Adenosyl-L-homocysteine + Precorrin 2 (R03194, EC 2.1.1.107). Catalysed by uroporphyrin-III C-methyltransferase: 125864262.
(7) Precorrin 2 <=> Sirohydrochlorin. Reaction R03947. No gene is listed for this step.
(8) Sirohydrochlorin <=> Siroheme. Siroheme + 2 H+ <=> Fe2+ + Sirohydrochlorin (R02864, EC 4.99.1.4). Catalysed by sirohydrochlorin ferrochelatase: 125849011.

Reaction sequence 36 (genes listed for only part of it):
(1) Ammonia <=> L-Glutamine. ATP + L-Glutamate + Ammonia <=> ADP + Orthophosphate + L-Glutamine (R00253, EC 6.3.1.2). Catalysed by glutamine synthetase: 125844018, 125856916, 125861286, 125869118, 125869798.
(2) L-Glutamine <=> Carbamoyl phosphate. 2 ATP + L-Glutamine + HCO3- + H2O <=> 2 ADP + Orthophosphate + L-Glutamate + Carbamoyl phosphate (R00575, EC 6.3.5.5). Catalysed by carbamoyl-phosphate synthase large subunit: 125875274; carbamoyl-phosphate synthase small subunit: 125859395, 125861671.
(3) Carbamoyl phosphate <=> L-Citrulline. Carbamoyl phosphate + L-Ornithine <=> Orthophosphate + L-Citrulline (R01398, EC 2.1.3.3). Catalysed by ornithine carbamoyltransferase: 125855060, 125862980.
(4) L-Citrulline <=> N-(L-Arginino)succinate. ATP + L-Citrulline + L-Aspartate <=> AMP + Diphosphate + N-(L-Arginino)succinate (R01954, EC 6.3.4.5). Catalysed by argininosuccinate synthase: 125867576.
(5) N-(L-Arginino)succinate <=> L-Arginine. N-(L-Arginino)succinate <=> Fumarate + L-Arginine (R01086, EC 4.3.2.1). Catalysed by argininosuccinate lyase: 125854859.
(6) L-Arginine <=> CO2 + Ammonia. Reaction R13308. No gene is listed for this step.

Reaction sequence 37 (genes listed for only part of it):
(1) L-Valine <=> 3-Methyl-2-oxobutanoic acid. Reaction R01214 (125846366, 125855530, 125855531, 125859846, 125863148, 125863149, 125875695), as in step 5 of reaction sequence 7.
(2) 3-Methyl-2-oxobutanoic acid <=> 2-Dehydropantoate. 5,10-Methylenetetrahydrofolate + 3-Methyl-2-oxobutanoic acid + H2O <=> Tetrahydrofolate + 2-Dehydropantoate (R01226, EC 2.1.2.11). Catalysed by 3-methyl-2-oxobutanoate hydroxymethyltransferase: 125871440.
(3) 2-Dehydropantoate <=> (R)-Pantoate. Reaction R02472. No gene is listed for this step.
(4) New starting compound: L-Aspartate <=> beta-Alanine. L-Aspartate <=> beta-Alanine + CO2 (R00489, EC 4.1.1.15). Catalysed by glutamate decarboxylase: 125845444, 125856975, 125860667, 125867399, 125869177.
(5) (R)-Pantoate + beta-Alanine <=> Pantothenate. ATP + (R)-Pantoate + beta-Alanine <=> AMP + Diphosphate + Pantothenate (R02473, EC 6.3.2.1). Catalysed by pantoate--beta-alanine ligase: 125871670.

Reaction sequence 38 (genes listed for only part of it):
(1) D-Glucose 1-phosphate <=> ADP-glucose. ATP + D-Glucose 1-phosphate <=> Diphosphate + ADP-glucose (R00948, EC 2.7.7.27). Catalysed by glucose-1-phosphate adenylyltransferase: 125846423, 125867175, 125876204, 125877747, 125877841, 125878213.
(2) ADP-glucose <=> Amylose. ADP-glucose + Amylose <=> ADP + Amylose (R02421, EC 2.4.1.21, 2.4.1.242). Catalysed by starch synthase: 125846282, 125846538, 125849489, 125857877, 125876481; granule-bound starch synthase: 125841269.
(3) Amylose <=> Starch (R02110, EC 2.4.1.18). Catalysed by 1,4-alpha-glucan branching enzyme: 125854442, 125870424, 125876323.
(4) Starch <=> Maltodextrin. Starch + n H2O <=> (n+1) Maltodextrin (R11261, EC 3.2.1.68). Catalysed by isoamylase: 125870504, 125872448, 125875910.
(5) Maltodextrin <=> 1-alpha-D-[(1->4)-alpha-D-Glucosyl](n-1)-alpha-D-glucopyranoside. Reaction R01824. No gene is listed for this step.
(6) 1-alpha-D-[(1->4)-alpha-D-Glucosyl](n-1)-alpha-D-glucopyranoside <=> alpha,alpha-Trehalose. Reaction R11256. No gene is listed for this step.

Reaction sequence 39 (genes listed for only part of it):
(1) L-Methionine <=> S-Adenosyl-L-methionine. Reaction R00177 (125861228, 125864810, 125864860, 125870186), as in step 1 of reaction sequence 30.
(2) S-Adenosyl-L-methionine <=> Nicotianamine. 3 S-Adenosyl-L-methionine <=> 3 5'-Methylthioadenosine + Nicotianamine (R00075, EC 2.5.1.43). Catalysed by nicotianamine synthase: 125851975.
(3) Nicotianamine <=> 3''-Deamino-3''-oxonicotianamine. Reaction R07277. No gene is listed for this step.
(4) 3''-Deamino-3''-oxonicotianamine <=> 2'-Deoxymugineic acid. 2'-Deoxymugineic acid + NAD+ <=> 3''-Deamino-3''-oxonicotianamine + NADH + H+ (R07141, EC 1.1.1.285). Catalysed by 3''-deamino-3''-oxonicotianamine reductase: 125860620, 125862318, 125866982, 125867855. Alternatively: 2'-Deoxymugineic acid + NADP+ <=> 3''-Deamino-3''-oxonicotianamine + NADPH + H+ (R07142, EC 1.1.1.285). Catalysed by 3''-deamino-3''-oxonicotianamine reductase: 125860620, 125862318, 125866982, 125867855.
(5) 2'-Deoxymugineic acid <=> Mugineic acid. Reaction R07185. No gene is listed for this step.
(6) Mugineic acid <=> 3-Epihydroxymugineic acid. Reaction R07186. No gene is listed for this step.
(7) From the product of step 4: 2'-Deoxymugineic acid <=> 3-Epihydroxy-2'-deoxymugineic acid. Reaction R07187. No gene is listed for this step.
(8) 3-Epihydroxy-2'-deoxymugineic acid <=> 3-Epihydroxymugineic acid. Reaction R12826. No gene is listed for this step.

Reaction sequence 40:
(1) Chorismate <=> Prephenate. Reaction R01715 (125848947, 125850073), as in step 1 of reaction sequence 32.
(2) Prephenate <=> Phenylpyruvate. Prephenate <=> Phenylpyruvate + H2O + CO2 (R01373, EC 4.2.1.51, 4.2.1.91). Catalysed by arogenate/prephenate dehydratase: 125843556, 125844910, 125848424, 125873208.
(3) Phenylpyruvate <=> L-Phenylalanine. L-Phenylalanine + 2-Oxoglutarate <=> Phenylpyruvate + L-Glutamate (R00694, EC 2.6.1.1, 2.6.1.5, 2.6.1.9). Catalysed by aspartate aminotransferase, chloroplastic: 125878283; tyrosine aminotransferase: 125862376, 125862455, 125866014, 125866237, 125875915, 125875916, 125875917, 125877185; histidinol-phosphate aminotransferase: 125845541, 125854984; aspartate aminotransferase, cytoplasmic: 125842015, 125876421; aspartate aminotransferase, mitochondrial: 125865411, 125875724; bifunctional aspartate aminotransferase and glutamate/aspartate-prephenate aminotransferase: 125855225.

Reaction sequence 41 (genes listed for only part of it):
(1) Naringenin <=> Dihydrokaempferol. Reaction R02444. No gene is listed for this step.
(2) Dihydrokaempferol <=> cis-3,4-Leucopelargonidin. cis-3,4-Leucopelargonidin + NADP+ <=> Dihydrokaempferol + NADPH + H+ (R03123, EC 1.1.1.219). Catalysed by bifunctional dihydroflavonol 4-reductase/flavanone 4-reductase: 125846336.
(3) cis-3,4-Leucopelargonidin <=> Pelargonidin. cis-3,4-Leucopelargonidin + 2-Oxoglutarate + Oxygen <=> Pelargonidin + Succinate + CO2 + 2 H2O (R04276, EC 1.14.20.4). Catalysed by anthocyanidin synthase: 125841259.

Reaction sequence 42:
(1) p-Coumaroyl-CoA <=> Isoliquiritigenin. p-Coumaroyl-CoA + 3 Malonyl-CoA + NADPH + H+ <=> Isoliquiritigenin + 4 CoA + 3 CO2 + NADP+ + H2O (R06568, EC 2.3.1.170). Catalysed by chalcone synthase: 125851952, 125852448, 125861920, 125861921, 125861922, 125870906.
(2) Isoliquiritigenin <=> Liquiritigenin (R06556, EC 5.5.1.6). Catalysed by chalcone isomerase: 125866967, 125869032.

Further reactions:
  trans,trans-Farnesyl diphosphate <=> Presqualene diphosphate. 2 trans,trans-Farnesyl diphosphate <=> Diphosphate + Presqualene diphosphate (R00702, EC 2.5.1.21). Catalysed by farnesyl-diphosphate farnesyltransferase: 125857406, 125861810, 125866352.
  Presqualene diphosphate <=> Squalene. Presqualene diphosphate + NADPH + H+ <=> Diphosphate + Squalene + NADP+ (R02872, EC 2.5.1.21). Catalysed by farnesyl-diphosphate farnesyltransferase: 125857406, 125861810, 125866352.
  Squalene <=> (S)-2,3-Epoxysqualene. Squalene + Oxygen + [Reduced NADPH---hemoprotein reductase] <=> (S)-2,3-Epoxysqualene + [Oxidized NADPH---hemoprotein reductase] + H2O (R02874, EC 1.14.14.17). Catalysed by squalene monooxygenase: 125847696, 125854349.
  Lanosterol <=> 4,4-Dimethyl-5alpha-cholesta-8,14,24-trien-3beta-ol. Lanosterol + 3 [Reduced NADPH---hemoprotein reductase] + 3 Oxygen <=> 4,4-Dimethyl-5alpha-cholesta-8,14,24-trien-3beta-ol + Formate + 3 [Oxidized NADPH---hemoprotein reductase] + 4 H2O (R05640, EC 1.14.14.154). Catalysed by sterol 14alpha-demethylase: 125844087.
  4,4-Dimethyl-5alpha-cholesta-8,14,24-trien-3beta-ol <=> 14-Demethyllanosterol. 14-Demethyllanosterol + NADP+ <=> 4,4-Dimethyl-5alpha-cholesta-8,14,24-trien-3beta-ol + NADPH + H+ (R05639, EC 1.3.1.70). Catalysed by Delta14-sterol reductase: 125870473.
  Zymosterol <=> Fecosterol. S-Adenosyl-L-methionine + Zymosterol <=> S-Adenosyl-L-homocysteine + Fecosterol (R04427, EC 2.1.1.41). Catalysed by sterol 24-C-methyltransferase: 125853521, 125866069.
  Vindoline + Catharanthine <=> 3',4'-Anhydrovinblastine (R05858). Catalysed by peroxidase PRX1: 125855109, 125855188, 125855544.
  Isopentenyl phosphate <=> Isopentenyl diphosphate. ATP + Isopentenyl phosphate <=> ADP + Isopentenyl diphosphate (R10093, EC 2.7.4.26). Catalysed by isopentenyl phosphate kinase: 125854333.
  (S)-2,3-Epoxysqualene <=> beta-Amyrin (R06469, EC 5.4.99.39). Catalysed by beta-amyrin synthase: 125850184, 125852112, 125862054, 125863368; delta/alpha/beta-amyrin synthase: 125852109.
  beta-Amyrin <=> Oleanolic acid. beta-Amyrin + 3 Oxygen + 3 [Reduced NADPH---hemoprotein reductase] <=> Oleanolic acid + 3 [Oxidized NADPH---hemoprotein reductase] + 4 H2O (R10924, EC 1.14.14.126). Catalysed by beta-amyrin 28-monooxygenase: 125844401, 125848263, 125852189, 125852191, 125869360, 125872651, 125876484, 125877297.
  (+)-Pinoresinol <=> Lariciresinol. Lariciresinol + NADP+ <=> (+)-Pinoresinol + NADPH + H+ (R10225, EC 1.23.1.1). Catalysed by pinoresinol/lariciresinol reductase: 125873254, 125874732.
  Lariciresinol <=> Secoisolariciresinol. Secoisolariciresinol + NADP+ <=> Lariciresinol + NADPH + H+ (R10226, EC 1.23.1.2). Catalysed by pinoresinol/lariciresinol reductase: 125873254, 125874732.
  4-Hydroxybenzoate + all-trans-Polyprenyl diphosphate <=> 4-Hydroxy-3-polyprenylbenzoate. all-trans-Polyprenyl diphosphate + 4-Hydroxybenzoate <=> 4-Hydroxy-3-polyprenylbenzoate + Diphosphate (R05000, EC 2.5.1.39). Catalysed by 4-hydroxybenzoate polyprenyltransferase: 125860459.
  2-Methoxy-6-all-trans-polyprenyl-1,4-benzoquinol <=> 5-Methoxy-2-methyl-3-(all-trans-polyprenyl)benzene-1,4-diol. S-Adenosyl-L-methionine + 2-Methoxy-6-all-trans-polyprenyl-1,4-benzoquinol <=> S-Adenosyl-L-homocysteine + 5-Methoxy-2-methyl-3-(all-trans-polyprenyl)benzene-1,4-diol (R09737, EC 2.1.1.201). Catalysed by 2-methoxy-6-polyprenyl-1,4-benzoquinol methylase: 125846017.
  3,4-Dihydroxy-L-phenylalanine <=> 4,5-seco-Dopa. 3,4-Dihydroxy-L-phenylalanine + Oxygen <=> 4,5-seco-Dopa (R08836, EC 1.13.11.-). Catalysed by 4,5-DOPA dioxygenase extradiol: 125845094, 125853491.
  Indoleglycerol phosphate <=> Indole. Indoleglycerol phosphate <=> Indole + D-Glyceraldehyde 3-phosphate (R02340, EC 4.2.1.20). Catalysed by tryptophan synthase alpha chain: 125853470; tryptophan synthase beta chain: 125865160, 125865219, 125877210; tryptophan synthase beta chain: 125862649.
  Formononetin <=> 2'-Hydroxyformononetin. Formononetin + [Reduced NADPH---hemoprotein reductase] + Oxygen <=> 2'-Hydroxyformononetin + [Oxidized NADPH---hemoprotein reductase] + H2O (R06560, EC 1.14.14.89, 1.14.14.90). Catalysed by isoflavone/4'-methoxyisoflavone 2'-hydroxylase: 125846305, 125846307.
  Canthaxanthin <=> Phoenicoxanthin. Canthaxanthin + 2 Reduced ferredoxin + H+ + Oxygen <=> Phoenicoxanthin + 2 Oxidized ferredoxin + H2O (R07568, EC 1.14.15.24). Catalysed by beta-carotene 3-hydroxylase: 125860654, 125875050.
  Phoenicoxanthin <=> Astaxanthin. Phoenicoxanthin + 2 Reduced ferredoxin + H+ + Oxygen <=> Astaxanthin + 2 Oxidized ferredoxin + H2O (R07572, EC 1.14.15.24). Catalysed by beta-carotene 3-hydroxylase: 125860654, 125875050.
  L-Arogenate <=> L-Phenylalanine. L-Arogenate <=> L-Phenylalanine + H2O + CO2 (R00691, EC 4.2.1.51, 4.2.1.91). Catalysed by arogenate/prephenate dehydratase: 125843556, 125844910, 125848424, 125873208.
  L-Glutamate + L-Cysteine => gamma-L-Glutamyl-L-cysteine. ATP + L-Glutamate + L-Cysteine <=> ADP + Orthophosphate + gamma-L-Glutamyl-L-cysteine (R00894, EC 6.3.2.2). Catalysed by glutamate---cysteine ligase: 125843306.
  (S)-2,3-Epoxysqualene <=> Lupeol (R06466, EC 5.4.99.41). Catalysed by lupeol synthase: 125877043.
  beta-Sitosterol <=> Stigmasterol. beta-Sitosterol + NADPH + H+ + Oxygen <=> Stigmasterol + NADP+ + 2 H2O (R07489, EC 1.14.19.41). Catalysed by sterol 22-desaturase: 125848721.
  24-Methylenecholesterol <=> 24-epi-Campesterol. 24-Methylenecholesterol + NADPH + H+ <=> 24-epi-Campesterol + NADP+ (R11096, EC 1.3.1.-). Catalysed by Delta24-sterol reductase: 125846238, 125846322.
  24-epi-Campesterol <=> Brassicasterol. 24-epi-Campesterol + NADPH + H+ + Oxygen <=> Brassicasterol + NADP+ + 2 H2O (R11097, EC 1.14.19.41). Catalysed by sterol 22-desaturase: 125848721.
  Campest-4-en-3-one <=> 5alpha-Campestan-3-one. Campest-4-en-3-one + NADPH + H+ <=> 5alpha-Campestan-3-one + NADP+ (R07429, EC 1.3.1.22). Catalysed by steroid 5-alpha-reductase: 125861021, 125871591.
  Campestanol <=> 6-Deoxocathasterone. Campestanol + Oxygen + [Reduced NADPH---hemoprotein reductase] <=> 6-Deoxocathasterone + [Oxidized NADPH---hemoprotein reductase] + H2O (R07454, EC 1.14.14.178). Catalysed by steroid 22S-hydroxylase: 125849264; steroid 22S-hydroxylase: 125847510, 125847511, 125877193.
  6-Deoxocathasterone <=> 6-Deoxoteasterone. 6-Deoxocathasterone + Oxygen <=> 6-Deoxoteasterone + H2O (R07448, EC 1.14.-.-). Catalysed by 3-epi-6-deoxocathasterone 23-monooxygenase: 125849542; 3-epi-6-deoxocathasterone 23-monooxygenase: 125859968.
  6-Deoxoteasterone <=> 3-Dehydro-6-deoxoteasterone. 6-Deoxoteasterone + [Reduced NADPH---hemoprotein reductase] + Oxygen <=> 3-Dehydro-6-deoxoteasterone + [Oxidized NADPH---hemoprotein reductase] + 2 H2O (R12965, EC 1.14.19.79). Catalysed by 3beta,22alpha-dihydroxysteroid 3-dehydrogenase: 125874177.
  6-Oxocampestanol <=> Cathasterone. 6-Oxocampestanol + Oxygen + NADPH <=> Cathasterone + NADP+ + H2O (R07430, EC 1.14.13.-). Catalysed by steroid 22S-hydroxylase: 125849264.
  Cathasterone <=> Teasterone. Cathasterone + Oxygen + Reduced acceptor <=> Teasterone + H2O + Acceptor (R07431, EC 1.14.-.-). Catalysed by 3-epi-6-deoxocathasterone 23-monooxygenase: 125849542; 3-epi-6-deoxocathasterone 23-monooxygenase: 125859968.
  Typhasterol <=> Castasterone. Typhasterol + NADPH + H+ + Oxygen <=> Castasterone + NADP+ + H2O (R07470, EC 1.14.-.-). Catalysed by typhasterol/6-deoxotyphasterol 2alpha-hydroxylase: 125857479.
  Castasterone <=> Brassinolide. Castasterone + [Reduced NADPH---hemoprotein reductase] + Oxygen <=> Brassinolide + [Oxidized NADPH---hemoprotein reductase] + 2 H2O (R07471, EC 1.14.14.180). Catalysed by brassinosteroid 6-oxygenase / brassinolide synthase: 125848344.
  trans,trans-Farnesyl diphosphate <=> ditrans,polycis-Polyprenyl diphosphate. trans,trans-Farnesyl diphosphate + n Isopentenyl diphosphate <=> ditrans,polycis-Polyprenyl diphosphate + n Diphosphate (R05556, EC 2.5.1.87). Catalysed by ditrans,polycis-polyprenyl diphosphate synthase: 125843845, 125848748, 125851101, 125852001, 125860678, 125864404, 125864406, 125868944, 125872107, 125872299, 125874025, 125874711.
  trans,trans-Farnesyl diphosphate <=> Vetispiradiene. trans,trans-Farnesyl diphosphate <=> Vetispiradiene + Diphosphate (R06523, EC 4.2.3.21). Catalysed by vetispiradiene synthase: 125853677, 125868239, 125868250.
  Vetispiradiene <=> Solavetivol. Vetispiradiene + [Reduced NADPH---hemoprotein reductase] + Oxygen <=> Solavetivol + [Oxidized NADPH---hemoprotein reductase] + H2O (R09576, EC 1.14.14.151). Catalysed by premnaspirodiene oxygenase: 125856537, 125877776.
  Solavetivol <=> Solavetivone. Solavetivol + [Reduced NADPH---hemoprotein reductase] + Oxygen <=> Solavetivone + [Oxidized NADPH---hemoprotein reductase] + 2 H2O (R09577, EC 1.14.14.151). Catalysed by premnaspirodiene oxygenase: 125856537, 125877776.
  trans,trans-Farnesyl diphosphate <=> alpha-Farnesene. trans,trans-Farnesyl diphosphate <=> alpha-Farnesene + Diphosphate (R08696, EC 4.2.3.46). Catalysed by alpha-farnesene synthase: 125846823, 125848662, 125848698.
  trans,trans-Farnesyl diphosphate <=> S-Farnesyl protein. trans,trans-Farnesyl diphosphate + Protein-cysteine <=> S-Farnesyl protein + Diphosphate (R09844, EC 2.5.1.58). Catalysed by protein farnesyltransferase subunit beta: 125847811; protein farnesyltransferase/geranylgeranyltransferase type-1 subunit alpha: 125872546.
  S-Farnesyl protein <=> Protein C-terminal S-farnesyl-L-cysteine. S-Farnesyl protein + H2O <=> Protein C-terminal S-farnesyl-L-cysteine + Peptide (R09845, EC 3.4.24.84). Catalysed by STE24 endopeptidase: 125877777; intramembrane prenyl-peptidase: 125871733.
  Protein C-terminal S-farnesyl-L-cysteine <=> Protein C-terminal S-farnesyl-L-cysteine methyl ester. S-Adenosyl-L-methionine + Protein C-terminal S-farnesyl-L-cysteine <=> S-Adenosyl-L-homocysteine + Protein C-terminal S-farnesyl-L-cysteine methyl ester (R04496, EC 2.1.1.100). Catalysed by protein-S-isoprenylcysteine O-methyltransferase: 125855577.
  Farnesylcysteine <=> 2-trans,6-trans-Farnesal. Farnesylcysteine + Oxygen + H2O <=> 2-trans,6-trans-Farnesal + L-Cysteine + Hydrogen peroxide (R09562, EC 1.8.3.5, 1.8.3.6). Catalysed by prenylcysteine oxidase / farnesylcysteine lyase: 125862063.
  Protein C-terminal S-farnesyl-L-cysteine <=> Protein C-terminal S-farnesyl-L-cysteine methyl ester. Protein C-terminal S-farnesyl-L-cysteine + Methanol <=> Protein C-terminal S-farnesyl-L-cysteine methyl ester + H2O (R09846, EC 3.1.1.-). Catalysed by prenylcysteine alpha-carboxyl methylesterase: 125849137, 125868177.
  Lanosterol <=> 4,4-Dimethyl-5alpha-cholesta-8,14,24-trien-3beta-ol. Lanosterol + 6 Reduced ferredoxin + 6 H+ + 3 Oxygen <=> 4,4-Dimethyl-5alpha-cholesta-8,14,24-trien-3beta-ol + Formate + 6 Oxidized ferredoxin + 4 H2O (R12323, EC 1.14.15.36). Catalysed by sterol 14alpha-demethylase: 125844087.
  Zymosterol <=> 5alpha-Cholest-8-en-3beta-ol. Zymosterol + NADPH + H+ <=> 5alpha-Cholest-8-en-3beta-ol + NADP+ (R07498, EC 1.3.1.72). Catalysed by Delta24-sterol reductase: 125846238, 125846322.
  Acyl-carrier protein + Malonyl-CoA <=> Malonyl-[acyl-carrier protein]. Malonyl-CoA + Acyl-carrier protein <=> CoA + Malonyl-[acyl-carrier protein] (R01626, EC 2.3.1.39). Catalysed by [acyl-carrier-protein] S-malonyltransferase: 125876366.
  Acetyl-CoA + Oxaloacetate <=> Citrate. ATP + Citrate + CoA <=> ADP + Orthophosphate + Acetyl-CoA + Oxaloacetate (R00352, EC 2.3.3.8). Catalysed by ATP citrate (pro-S)-lyase: 125842255, 125857072, 125862019, 125864839, 125867954.
  Acetyl-CoA <=> Malonyl-CoA. ATP + Acetyl-CoA + HCO3- <=> ADP + Orthophosphate + Malonyl-CoA (R00742, EC 6.4.1.2). Catalysed by acetyl-CoA carboxylase, biotin carboxylase subunit: 125850188; acetyl-CoA carboxylase carboxyl transferase subunit alpha: 125869324, 125871585; acetyl-CoA carboxylase carboxyl transferase subunit beta: accD (39717234); acetyl-CoA carboxylase biotin carboxyl carrier protein: 125868237, 125874655; acetyl-CoA carboxylase / biotin carboxylase 1: 125863387.
  Acetaldehyde <=> Acetate. Acetaldehyde + NAD+ + H2O <=> Acetate + NADH + H+ (R00710, EC 1.2.1.3). Catalysed by aldehyde dehydrogenase (NAD+): 125841532, 125849554, 125849557, 125860154, 125860893, 125862446, 125873135, 125874180; aldehyde dehydrogenase family 7 member A1: 125857478.
  Acetate <=> Acetyl-CoA. ATP + Acetate + CoA <=> AMP + Diphosphate + Acetyl-CoA (R00235, EC 6.2.1.1). Catalysed by acetyl-CoA synthetase: 125846812, 125877786; acetate/butyrate---CoA ligase: 125863218, 125870802.
  Propanoyl-CoA + Acetyl-CoA <=> 2-Methylacetoacetyl-CoA. Propanoyl-CoA + Acetyl-CoA <=> CoA + 2-Methylacetoacetyl-CoA (R00927, EC 2.3.1.16). Catalysed by acetyl-CoA acyltransferase 1: 125870903, 125870928.
  cis-beta-D-Glucosyl-2-hydroxycinnamate <=> cis-2-Hydroxycinnamate. cis-beta-D-Glucosyl-2-hydroxycinnamate + H2O <=> cis-2-Hydroxycinnamate + D-Glucose (R04998, EC 3.2.1.21). Catalysed by beta-glucosidase: 125845181, 125864147, 125871004, 125871833, 125875796, 125878177; beta-glucosidase: 125843839, 125844488, 125853669, 125854974, 125872057, 125872708, 125872897, 125872948; beta-glucosidase: 125846824, 125858108, 125859153, 125861201, 125875616, 125875624, 125875641.
  trans-Cinnamate <=> Cinnamoyl-CoA. ATP + trans-Cinnamate + CoA <=> AMP + Diphosphate + Cinnamoyl-CoA (R02255, EC 6.2.1.12). Catalysed by 4-coumarate--CoA ligase: 125842488, 125844285, 125846484, 125857991, 125858398, 125859673, 125860422, 125862293, 125872307, 125877866.
  Cinnamoyl-CoA <=> p-Coumaroyl-CoA. Cinnamoyl-CoA + [Reduced NADPH---hemoprotein reductase] + Oxygen <=> p-Coumaroyl-CoA + [Oxidized NADPH---hemoprotein reductase] + H2O (R08815, EC 1.14.14.91). Catalysed by trans-cinnamate 4-monooxygenase: 125866849, 125875133.
  p-Coumaroyl-CoA <=> p-Coumaroyl quinic acid. p-Coumaroyl-CoA + Quinate <=> CoA + p-Coumaroyl quinic acid (R07432, EC 2.3.1.133). Catalysed by shikimate O-hydroxycinnamoyltransferase: 125842014, 125850230, 125850694, 125851314, 125852095, 125852096, 125856176, 125856177, 125858249, 125861196, 125863308, 125868745, 125872430, 125875988, 125876308, 125877551, 125877819.
  p-Coumaroyl quinic acid <=> Chlorogenate. p-Coumaroyl quinic acid + [Reduced NADPH---hemoprotein reductase] + Oxygen <=> Chlorogenate + [Oxidized NADPH---hemoprotein reductase] + H2O (R04342, EC 1.14.14.96). Catalysed by 5-O-(4-coumaroyl)-D-quinate 3'-monooxygenase: 125863836, 125865331, 125865642, 125865643, 125865644, 125865645, 125871059.
  Caffeoyl-CoA <=> Chlorogenate. Caffeoyl-CoA + Quinate <=> CoA + Chlorogenate (R01945, EC 2.3.1.133). Catalysed by shikimate O-hydroxycinnamoyltransferase: 125842014, 125850230, 125850694, 125851314, 125852095, 125852096, 125856176, 125856177, 125858249, 125861196, 125863308, 125868745, 125872430, 125875988, 125876308, 125877551, 125877819.
  Caffeoyl-CoA <=> Eriodictyol chalcone. Caffeoyl-CoA + 3 Malonyl-CoA <=> Eriodictyol chalcone + 4 CoA + 3 CO2 (R07988, EC 2.3.1.74). Catalysed by chalcone synthase: 125851952, 125852448, 125861920, 125861921, 125861922, 125870906.
  Very-long-chain acyl-CoA + Malonyl-CoA <=> Very-long-chain 3-oxoacyl-CoA. Very-long-chain acyl-CoA + Malonyl-CoA <=> Very-long-chain 3-oxoacyl-CoA + CO2 + CoA (R10825, EC 2.3.1.199). Catalysed by 3-ketoacyl-CoA synthase: 125841315, 125841724, 125842016, 125843955, 125846697, 125849048, 125856337, 125858649, 125859448, 125860158, 125861692, 125863396, 125865933, 125867400, 125867981, 125869096, 125870667, 125871003, 125872096, 125872106, 125872117, 125872828, 125873092.
  Malonyl-CoA <=> Dodecanoyl-[acyl-carrier protein]. Malonyl-CoA + Acetyl-CoA <=> Dodecanoyl-[acyl-carrier protein] (R11671). Catalysed by 3-oxoacyl-[acyl-carrier protein] reductase: 125842170, 125867388, 125873058, 125874574, 125874575; enoyl-[acyl-carrier protein] reductase I: 125865498, 125872811; [acyl-carrier-protein] S-malonyltransferase: 125876366.
  Malonyl-CoA <=> 3-Oxoglutarate. 2 Malonyl-CoA + H2O <=> 3-Oxoglutarate + 2 CoA + CO2 (R13516, EC 2.3.1.333). Catalysed by 3-oxoglutarate synthase: 125866641.
  4-Hydroxybenzoate + all-trans-Nonaprenyl diphosphate <=> 3-Nonaprenyl-4-hydroxybenzoate. all-trans-Nonaprenyl diphosphate + 4-Hydroxybenzoate <=> Diphosphate + 3-Nonaprenyl-4-hydroxybenzoate (R07273, EC 2.5.1.39). Catalysed by 4-hydroxybenzoate polyprenyltransferase: 125860459.
  (9Z,12Z,15Z)-Octadecatrienoic acid <=> 9(S)-HPOT. (9Z,12Z,15Z)-Octadecatrienoic acid + Oxygen <=> 9(S)-HPOT (R07864, EC 1.13.11.12). Catalysed by lipoxygenase: 125857468, 125866833, 125868970, 125869252, 125871936, 125872713, 125872719.
  9(S)-HPOT <=> 9,10-EOT. 9(S)-HPOT <=> 9,10-EOT + H2O (R07865, EC 4.2.1.92). Catalysed by hydroperoxide dehydratase: 125843683, 125855083, 125865454, 125866235, 125871906.
  9(S)-HPOT <=> 3,6-Nonadienal + 9-Oxononanoic acid. 9(S)-HPOT <=> 9-Oxononanoic acid + 3,6-Nonadienal (R07868). Catalysed by hydroperoxide lyase: 125877104.
  (9Z,12Z,15Z)-Octadecatrienoic acid <=> 2(R)-HPOT. (9Z,12Z,15Z)-Octadecatrienoic acid + Oxygen <=> 2(R)-HPOT (R12775, EC 1.13.11.92). Catalysed by fatty acid alpha-dioxygenase: 125846390, 125846391, 125846395, 125847496, 125858207.
  13(S)-HPOT <=> 3-Hexenal + 12-Oxo-9(Z)-dodecenoic acid. 13(S)-HPOT <=> 12-Oxo-9(Z)-dodecenoic acid + 3-Hexenal (R07870). Catalysed by hydroperoxide lyase: 125877104.
  3-Hexenal <=> 3-Hexenol. 3-Hexenal + NADH + H+ <=> 3-Hexenol + NAD+ (R10783, EC 1.1.1.1). Catalysed by alcohol dehydrogenase class-P: 125842550, 125850537, 125859044, 125874558, 125874627.
  Mandelonitrile <=> Hydrogen cyanide. Mandelonitrile <=> Hydrogen cyanide + Benzaldehyde (R01767, EC 4.1.2.10). Catalysed by (R)-mandelonitrile lyase: 125857664.
  L-Cysteine + Hydrogen cyanide <=> 3-Cyano-L-alanine. L-Cysteine + Hydrogen cyanide <=> Hydrogen sulfide + 3-Cyano-L-alanine (R03524, EC 4.4.1.9). Catalysed by L-3-cyanoalanine synthase/ cysteine synthase: 125841735, 125864458.
  3-Cyano-L-alanine <=> L-Aspartate. 3-Cyano-L-alanine + 2 H2O <=> L-Aspartate + Ammonia (R00486, EC 3.5.5.4). Catalysed by beta-cyano-L-alanine hydratase/nitrilase: 125844989.
  L-Aspartate <=> Oxaloacetate. L-Aspartate + 2-Oxoglutarate <=> Oxaloacetate + L-Glutamate (R00355, EC 2.6.1.1). Catalysed by aspartate aminotransferase, chloroplastic: 125878283; aspartate aminotransferase, cytoplasmic: 125842015, 125876421; aspartate aminotransferase, mitochondrial: 125865411, 125875724.
  Oxaloacetate <=> Phosphoenolpyruvate. ATP + Oxaloacetate <=> ADP + Phosphoenolpyruvate + CO2 (R00341, EC 4.1.1.49). Catalysed by phosphoenolpyruvate carboxykinase (ATP): 125857027, 125862854.

This pathway is Biosynthesis of secondary metabolites - Solanum stenotomum.
KEGG pathway sstn01110
